SRR22360836_bin.2 (ParkinsonLab/Chicken_microbiome): indole-3-acetate biosynthesis IV (bacteria)
Organism: an organism or community that the file does not name
7 reactions and 1 gene.

1. Acetamide amidohydrolase, EC 3.5.1.4
   H2O + Acetamide => Acetate + NH3  (cytosol)
   Genes: k141_80653_16001_17455
   KEGG R00321; MetaNetX MNXR95815

2. 2-phenylacetamide amidohydrolase, EC 3.5.1.4
   H2O + H+ + 2-Phenylacetamide => NH3 + PACT  (cytosol)
   Genes: k141_80653_16001_17455
   KEGG R02540; MetaNetX MNXR95813

3. Indole-3-acetamide amidohydrolase, EC 3.5.1.4
   H2O + Indole-3-acetamide => NH3 + Indoleacetate  (cytosol)
   Genes: k141_80653_16001_17455
   KEGG R03096; MetaNetX MNXR95814

4. 4-Guanidinobutanamide amidohydrolase, EC 3.5.1.4
   H2O + 4-Guanidinobutanamide => NH3 + 4-Guanidinobutanoate  (cytosol)
   Genes: k141_80653_16001_17455
   KEGG R03180; MetaNetX MNXR95812

5. AMID5, EC 3.5.1.4
   H2O + Acrylamide => NH3 + Acrylate  (cytosol)
   Genes: k141_80653_16001_17455
   KEGG R05551; MetaNetX MNXR95816

6. Acylamide aminohydrolase, EC 3.5.1.4
   H2O + Benzamide => NH3 + Benzoate  (cytosol)
   Genes: k141_80653_16001_17455
   KEGG R05590; MetaNetX MNXR109702

7. Monocarboxylic acid amide amidohydrolase, EC 3.5.1.4
   H2O + Monocarboxylic acid amide => NH3 + Carboxylic acid  (cytosol)
   Genes: k141_80653_16001_17455
   KEGG R03909; MetaNetX MNXR108518